iMJC1_nov23 (hanepira/GSMM_iMJC1): Glyoxylate and dicarboxylate metabolism
Organism: Methylocystis parvus
14 reactions and 10 genes.
The model file names no subsystems; reactions are grouped by the subsystem or pathway that their identifiers have in BiGG, VMH, KEGG or MetaCyc, so a group may be only a fragment of its pathway.

1. Glycerate NAD plus oxidoreductase (rxn01280_c0), EC 1.1.1.60
   NAD + Glycerate <-> NADH + H+ + Tartronate semialdehyde  (cytosol_0)

2. Glycerate NADP plus oxidoreductase (rxn01281_c0), EC 1.1.1.60
   NADP + Glycerate <-> NADPH + H+ + Tartronate semialdehyde  (cytosol_0)

3. 3 Hydroxybutanoyl CoA NADP plus oxidoreductase (rxn01453_c0), EC 1.1.1.36
   NADP + (R)-3-Hydroxybutanoyl-CoA <-> NADPH + H+ + Acetoacetyl-CoA  (cytosol_0)
   Genes: OGR47_03765

4. Oxalate:CoA ligase (AMP-forming) (rxn01135_c0), EC 6.2.1.8
   ATP + CoA + Oxalate <-> PPi + AMP + Oxalyl-CoA  (cytosol_0)

5. glycine synthase (rxn00908_c0), EC 1.4.4.2, 1.8.1.4, 2.1.2.10
   NAD + Glycine + Tetrahydrofolate <-> NADH + CO2 + NH3 + 5-10-Methylenetetrahydrofolate  (cytosol_0)
   Genes: OGR47_08200

6. 2-Phosphoglycolate phosphohydrolase (rxn00980_c0), EC 3.1.3.18
   H2O + 2-Phosphoglycolate -> Phosphate + Glycolate  (cytosol_0)
   Genes: OGR47_15050

7. Glycolate:NADP+ oxidoreductase (rxn00324_c0), EC 1.1.1.26, 1.1.1.79
   NADP + Glycolate <-> NADPH + Glyoxalate + H+  (cytosol_0)
   Genes: OGR47_02490 or OGR47_00655

8. Glycolate:NAD+ oxidoreductase (rxn00512_c0), EC 1.1.1.26, 1.1.1.29, 1.1.99.14
   NAD + Glycolate <-> NADH + Glyoxalate + H+  (cytosol_0)
   Genes: OGR47_02490 or OGR47_00655

9. L erythro 3 Methylmalyl CoA glyoxylate lyase propanoyl CoA forming (rxn00682_c0), EC 4.1.3.24
   Glyoxalate + H+ + Propionyl-CoA <-> L-erythro-3-Methylmalyl-CoA  (cytosol_0)
   Genes: OGR47_02520 and OGR47_00410

10. rxn03440 (rxn03440_c0), EC 4.2.1.148
   L-erythro-3-Methylmalyl-CoA <-> H2O + Mesaconyl-CoA  (cytosol_0)
   Genes: OGR47_17115 or OGR47_17115 or OGR47_17115

11. 3S 3 carboxy 3 hydroxypropanoyl CoA glyoxylate lyase acetyl CoA forming (rxn00331_c0), EC 4.1.3.24
   Malyl-CoA <-> Acetyl-CoA + Glyoxalate  (cytosol_0)
   Genes: OGR47_02520

12. Glycolate oxygen 2 oxidoreductase (rxn00333_c0), EC 1.1.3.15
   O2 + Glycolate -> H2O2 + Glyoxalate  (cytosol_0)
   Genes: OGR47_13860

13. (3R)-3-Hydroxybutanoyl-CoA hydro-lyase (rxn02168_c0), EC 4.2.1.55
   (R)-3-Hydroxybutanoyl-CoA <-> H2O + Crotonyl-CoA  (cytosol_0)
   Genes: OGR47_18610

14. L-Glutamate:ferredoxin oxidoreductase (transaminating) (rxn12822_c0), EC 1.4.7.1
   2 L-Glutamate + 2 Oxidizedferredoxin <-> 2-Oxoglutarate + L-Glutamine + 2 H+ + 2 Reducedferredoxin  (cytosol_0)

Genes: OGR47_17115, OGR47_02490, OGR47_00655, OGR47_03765, OGR47_08200, OGR47_02520, OGR47_00410, OGR47_13860, OGR47_15050, OGR47_18610